One subsystem of AGORA2 Enterococcus faecalis TX1346, a genome-scale metabolic model of Enterococcus faecalis TX1346, version 2.01: 4 reactions and 6 genes.

reaction | equation | compartment | EC | gene rule | PMID
L-ascorbate 6-phosphate lactonase | L-ascorbate-6-phosphate + H2O → 3-keto-L-gulonate-6-phosphate + H+ | cytosol | 3.1.1.- | HMPREF9519_RS04945 | -
galactarate dehydratase | D-Galactarate → 5-Dehydro-4-deoxy-D-glucarate + H2O | cytosol | 4.2.1.42 | WP_002359895.1 or WP_002395294.1 or HMPREF9519_RS07765 or HMPREF9519_RS12815 | -
glucarate dehydratase | D-glucarate(2-) → 5-Dehydro-4-deoxy-D-glucarate + H2O | cytosol | 4.2.1.40 | WP_002395527.1 | -
D-glucarate hydro-lyase | D-glucarate(2-) → 2-Dehydro-3-deoxy-D-glucarate + H2O | cytosol | 4.2.1.40 | WP_002395527.1 | -

Subsystem: Ascorbate and aldarate metabolism